KBase model GCF_000014765.1: Lipopolysaccharide biosynthesis
Organism: Nitrosomonas eutropha C91
18 reactions and 2 genes.
The model file names no subsystems; reactions are grouped by the subsystem or pathway that their identifiers have in BiGG, VMH, KEGG or MetaCyc, so a group may be only a fragment of its pathway.

1. D-glycero-beta-D-manno-heptose-7-phosphate aldose-ketose-isomerase (rxn03917_c0), EC 5.3.1.28
   Sedoheptulose7-phosphate → D-Glycero-D-manno-heptose7-phosphate  (cytosol)
   KEGG R09768

2. ATP:D-glycero-beta-D-manno-heptose 7-phosphate 1-phosphotransferase (rxn03918_c0), EC 2.7.1.167
   ATP + D-Glycero-D-manno-heptose7-phosphate → ADP + H+ + D-Glycero-D-manno-heptose1-7-bisphosphate  (cytosol)
   KEGG R05646

3. D-glycero-beta-D-manno-heptose 1,7-bisphosphate 7-phosphohydrolase (rxn03919_c0), EC 3.1.3.82
   H2O + D-Glycero-D-manno-heptose1-7-bisphosphate → Phosphate + D-Glycero-D-manno-heptose1-phosphate  (cytosol)
   Genes: NEUT_RS00820
   KEGG R05647

4. ATP:D-glycero-beta-D-manno-heptose 1-phosphate adenylyltransferase (rxn03916_c0), EC 2.7.7.70
   ATP + D-Glycero-D-manno-heptose1-phosphate → PPi + ADP-D-glycero-D-manno-heptose  (cytosol)
   KEGG R05644

5. ADP-D-glycero-D-manno-heptose 6-epimerase (rxn03511_c0), EC 5.1.3.20
   ADP-D-glycero-D-manno-heptose → ADP-L-glycero-D-manno-heptose  (cytosol)
   KEGG R05176

6. phosphoenolpyruvate:D-arabinose-5-phosphate C-(1-carboxyvinyl)transferase (phosphate-hydrolysing, 2-carboxy-2-oxoethyl-forming) (rxn02331_c0), EC 2.5.1.55, 4.1.2.16
   H2O + Phosphoenolpyruvate + D-Arabinose5-phosphate → Phosphate + 3-Deoxy-D-manno-octulosonate8-phosphate  (cytosol)
   KEGG R03254

7. 3-Deoxy-D-manno-octulosonate-8-phosphate 8-phosphohydrolase (rxn02404_c0), EC 3.1.3.45
   H2O + 3-Deoxy-D-manno-octulosonate8-phosphate → Phosphate + KDO  (cytosol)
   KEGG R03350

8. CTP:3-deoxy-D-manno-octulosonate cytidylyltransferase (rxn02405_c0), EC 2.7.7.38
   CTP + KDO → PPi + H+ + CMP-KDO  (cytosol)
   Genes: NEUT_RS02230
   KEGG R03351

9. CMP-3-deoxy-D-manno-oct-2-ulosonate:lipid IVA 3-deoxy-D-manno-oct-2-ulosonate transferase (rxn03182_c0), EC 2.4.99.12
   CMP-KDO + Lipid IV(A) → CMP + H+ + KDO-lipid IV(A)  (cytosol)
   KEGG R04658

10. CMP-3-deoxy-D-manno-oct-2-ulosonate:(KDO)-lipid IVA 3-deoxy-D-manno-oct-2-ulosonate transferase (rxn03439_c0), EC 2.4.99.13
   CMP-KDO + KDO-lipid IV(A) → CMP + H+ + kdo2-lipid iva  (cytosol)
   KEGG R06285

11. Endotoxin Synthesis (lauroyl transferase) (rxn06865_c0), EC 2.3.1.-, 2.3.1.241
   kdo2-lipid iva + Dodecanoyl-ACP → Lauroyl-KDO2-lipid IV(A) + ACP  (cytosol)
   KEGG R05146

12. Endotoxin Synthesis (myristoyl transferase) (rxn06848_c0), EC 2.3.1.-
   Lauroyl-KDO2-lipid IV(A) + Myristoyl-ACP → kdo2-lipid a + ACP  (cytosol)
   KEGG R05075

13. (R)-3-Hydroxytetradecanoly-[acyl-carrier-protein]:UDP-N-acetyl-glucosamine 3-O-(3-hydroxytetradecanoyl)transferase (rxn06729_c0), EC 2.3.1.129
   UDP-N-acetylglucosamine + H+ + HMA → UDP-3-O-(beta-hydroxymyristoyl)-N-acetylglucosamine + ACP  (cytosol)
   KEGG R04567

14. UDP-3-O-[(3R)-3-hydroxymyristoyl]-N-acetylglucosamine amidohydrolase (rxn03146_c0), EC 3.5.1.108
   H2O + UDP-3-O-(beta-hydroxymyristoyl)-N-acetylglucosamine → Acetate + UDP-3-O-(beta-hydroxymyristoyl)-D-glucosamine  (cytosol)
   KEGG R04587

15. (3R)-3-hydroxymyristoyl-[acyl-carrier protein]:UDP-3-O-[(3R)-3-hydroxymyristoyl]-alpha-D-glucosamine N-acetyltransferase (rxn06723_c0), EC 2.3.1.191
   UDP-3-O-(beta-hydroxymyristoyl)-D-glucosamine + HMA → UDP-2,3-bis(3-hydroxytetradecanoyl)glucosamine + ACP  (cytosol)
   KEGG R04550

16. UDP-2,3-bis(3-hydroxytetradecanoyl)glucosamine:2,3-bis-(3-hydroxytetradecanoyl)-alpha-D-glucosaminyl-1-phosphate 2,3-bis(3-hydroxytetradecanoyl)-glucosaminyltransferase (rxn03159_c0), EC 2.4.1.182
   UDP-2,3-bis(3-hydroxytetradecanoyl)glucosamine + Lipid X → UDP + Lipid A disaccharide  (cytosol)
   KEGG R04606

17. ATP:2,3,2',3'-tetrakis(3-hydroxytetradecanoyl)-D-glucosaminyl-beta-D-1,6-glucosaminyl-alpha-phosphate 4-O'-phosphotransferase (rxn03181_c0), EC 2.7.1.130
   ATP + Lipid A disaccharide → ADP + H+ + Lipid IV(A)  (cytosol)
   KEGG R04657

18. UDP-2,3-bis[(3R)-3-hydroxymyristoyl]-alpha-D-glucosamine 2,3-bis[(3R)-3-hydroxymyristoyl]-beta-D-glucosaminyl 1-phosphate phosphohydrolase (rxn03130_c0), EC 3.6.1.54
   H2O + UDP-2,3-bis(3-hydroxytetradecanoyl)glucosamine → 2 H+ + UMP + Lipid X  (cytosol)
   KEGG R04549

Genes: NEUT_RS00820, NEUT_RS02230